# Cardiolipin Biosynthesis CL(i-14:0/a-13:0/i-16:0/i-13:0) (SMP0061016, PW061966)

Organism: Homo sapiens
Category: Disease

## Reactions and transport
1. NADH + Dihydroxyacetone phosphate + Hydrogen Ion => NAD + Glycerol 3-phosphate; catalysed by Glycerol-3-phosphate dehydrogenase [NAD(+)], cytoplasmic (GPD1)
2. Isotetradecanoyl-CoA + Glycerol 3-phosphate => Coenzyme A + LPA(i-14:0/0:0); catalysed by Glycerol-3-phosphate acyltransferase 1, mitochondrial (GPAM)
3. LPA(i-14:0/0:0) + Anteisotridecanoyl-CoA => Coenzyme A + PA(i-14:0/a-13:0); catalysed by 1-acyl-sn-glycerol-3-phosphate acyltransferase epsilon (AGPAT5)
4. Cytidine triphosphate + PA(i-14:0/a-13:0) => CDP-DG(i-14:0/a-13:0) + Pyrophosphate; catalysed by Phosphatidate cytidylyltransferase 2 (CDS2); EC 2.7.7.41
5. CDP-DG(i-14:0/a-13:0) + Glycerol 3-phosphate => Cytidine monophosphate + PGP(i-14:0/a-13:0); catalysed by CDP-diacylglycerol--glycerol-3-phosphate 3-phosphatidyltransferase, mitochondrial (PGS1); EC 2.7.8.5
6. Water + PGP(i-14:0/a-13:0) => PG(i-14:0/a-13:0) + Phosphate; catalysed by Phosphatidylglycerophosphatase and protein-tyrosine phosphatase 1 (PTPMT1)
7. CDP-DG(i-16:0/i-13:0) + PG(i-14:0/a-13:0) => Cytidine monophosphate + CL(i-14:0/a-13:0/i-16:0/i-13:0); catalysed by Cardiolipin synthase (CRLS1)

## Linked pathways
Glycolysis via Dihydroxyacetone phosphate

## Proteins
Phosphatidate cytidylyltransferase 2 (CDS2, O95674); Cardiolipin synthase (CRLS1, Q9UJA2); CDP-diacylglycerol--glycerol-3-phosphate 3-phosphatidyltransferase, mitochondrial (PGS1, Q32NB8); Glycerol-3-phosphate acyltransferase 1, mitochondrial (GPAM, Q9HCL2); Glycerol-3-phosphate dehydrogenase [NAD(+)], cytoplasmic (GPD1, P21695); Phosphatidylglycerophosphatase and protein-tyrosine phosphatase 1 (PTPMT1, Q8WUK0); 1-acyl-sn-glycerol-3-phosphate acyltransferase epsilon (AGPAT5, Q9NUQ2)

## Metabolites
Anteisotridecanoyl-CoA; CDP-DG(i-14:0/a-13:0); CDP-DG(i-16:0/i-13:0); CL(i-14:0/a-13:0/i-16:0/i-13:0); Coenzyme A; Cytidine monophosphate; Cytidine triphosphate; Dihydroxyacetone phosphate; Glycerol 3-phosphate; Hydrogen Ion; Isotetradecanoyl-CoA; LPA(i-14:0/0:0); NAD; NADH; PA(i-14:0/a-13:0); PG(i-14:0/a-13:0); PGP(i-14:0/a-13:0); Phosphate; Pyrophosphate; Water

## Description
Cardiolipin (CL) is an important component of the inner mitochondrial membrane where it constitutes about 20% of the total lipid composition. It is essential for the optimal function of numerous enzymes that are involved in mitochondrial energy metabolism. (Wikipedia) Cardiolipin biosynthesis occurs mainly in the mitochondria, but there also exists an alternative synthesis route for CDP-diacylglycerol that takes place in the endoplasmic reticulum. This second route may supplement this pathway. All membrane-localized enzymes are coloured dark green in the image. First, dihydroxyacetone phosphate (or glycerone phosphate) from glycolysis is used by the cytosolic enzyme glycerol-3-phosphate dehydrogenase [NAD(+)] to synthesize sn-glycerol 3-phosphate. Second, the mitochondrial outer membrane enzyme glycerol-3-phosphate acyltransferase esterifies an acyl-group to the sn-1 position of sn-glycerol 3-phosphate to form 1-acyl-sn-glycerol 3-phosphate (lysophosphatidic acid or LPA). Third, the enzyme 1-acyl-sn-glycerol-3-phosphate acyltransferase converts LPA into phosphatidic acid (PA or 1,2-diacyl-sn-glycerol 3-phosphate) by esterifying an acyl-group to the sn-2 position of the glycerol backbone. PA is then transferred to the inner mitochondrial membrane to continue cardiolipin synthesis. Fourth, magnesium-dependent phosphatidate cytidylyltransferase catalyzes the conversion of PA into CDP-diacylglycerol. Fifth, CDP-diacylglycerol--glycerol-3-phosphate 3-phosphatidyltransferase synthesizes phosphatidylglycerophosphate (PGP). Sixth, phosphatidylglycerophosphatase and protein-tyrosine phosphatase dephosphorylates PGP to form phosphatidylglycerol (PG). Last, cardiolipin synthase catalyzes the synthesis of cardiolipin by transferring a phosphatidyl group from a second CDP-diacylglycerol to PG. It requires a divalent metal cation cofactor. Newly synthesized cardiolipins undergo remodeling, a process carried out by the enzyme tafazzin. A mutated tafazzin gene disrupts this post-synthetic remodeling and causes Barth syndrome (BTHS), an X-linked human disease (PMID: 16973164). BTHS patients seem to lack acyl specificity and consequently, many potential cardiolipin species can exist (PMID: 16226238).

## References
PMID 16678169, PMID 21173190, PMID 22409430, PMID 18238778, PMID 16460752, PMID 24549054, PMID 7772607, PMID 14702039, PMID 17974005